Cardiolipin Biosynthesis CL(i-12:0/17:0/18:2(9Z,11Z)/19:0) (SMP0302671)

Organism: Mus musculus
Category: Metabolite Pathway / Metabolic

Summary:
Cardiolipin (CL) is an important component of the inner mitochondrial membrane where it constitutes about 20% of the total lipid composition. It is essential for the optimal function of numerous enzymes that are involved in mitochondrial energy metabolism (Wikipedia). Cardiolipin biosynthesis occurs mainly in the mitochondria, but there also exists an alternative synthesis route for CDP-diacylglycerol that takes place in the endoplasmic reticulum. This second route may supplement this pathway. All membrane-localized enzymes are coloured dark green in the image. First, dihydroxyacetone phosphate (or glycerone phosphate) from glycolysis is used by the cytosolic enzyme glycerol-3-phosphate dehydrogenase [NAD(+)] to synthesize sn-glycerol 3-phosphate. Second, the mitochondrial outer membrane enzyme glycerol-3-phosphate acyltransferase esterifies an acyl-group to the sn-1 position of sn-glycerol 3-phosphate to form 1-acyl-sn-glycerol 3-phosphate (lysophosphatidic acid or LPA). Third, the enzyme 1-acyl-sn-glycerol-3-phosphate acyltransferase converts LPA into phosphatidic acid (PA or 1,2-diacyl-sn-glycerol 3-phosphate) by esterifying an acyl-group to the sn-2 position of the glycerol backbone. PA is then transferred to the inner mitochondrial membrane to continue cardiolipin synthesis. Fourth, magnesium-dependent phosphatidate cytidylyltransferase catalyzes the conversion of PA into CDP-diacylglycerol. Fifth, CDP-diacylglycerol--glycerol-3-phosphate 3-phosphatidyltransferase synthesizes phosphatidylglycerophosphate (PGP). Sixth, phosphatidylglycerophosphatase and protein-tyrosine phosphatase dephosphorylates PGP to form phosphatidylglycerol (PG). Last, cardiolipin synthase catalyzes the synthesis of cardiolipin by transferring a phosphatidyl group from a second CDP-diacylglycerol to PG. It requires a divalent metal cation cofactor.

References:
PMID 3027100, PMID 3755721, PMID 3015943, PMID 1721057, PMID 16682971, PMID 16141072